Cecum.out.p_ctg.gfa.seq.fa.len.linear.fa.bin.852 (ParkinsonLab/ChickenGIT_modeling): PEPTIDOGLYCANSYN-PWY2
Organism: an organism or community that the file does not name
5 reactions and 6 genes.

- L-Glutamate <-> D-Glutamate in the cytosol. glutamate racemase (EC 5.1.1.3), encoded by sequence_3_68907_68101. KEGG R00260; MetaNetX MNXR100288.
- Phosphoenolpyruvate + UDP-N-acetylglucosamine -> Phosphate + UDP-N-acetylglucosamine enolpyruvate in the cytosol. Phosphoenolpyruvate:UDP-N-acetyl-D-glucosamine 1-carboxyvinyl-transferase (EC 2.5.1.7), encoded by sequence_2_685129_686136. KEGG R00660; MetaNetX MNXR105032.
- ATP + 2 D-Alanine -> ADP + Phosphate + H+ + Ala-Ala in the cytosol. D-AlanineD-Alanine ligase (ADP-forming) (EC 6.3.2.4), encoded by sequence_3_69997_68933 or sequence_5_61434_62456. KEGG R01150; MetaNetX MNXR95678.
- ATP + meso-2,6-Diaminopimelate + UDP-N-acetylmuramoyl-L-alanyl-D-glutamate -> ADP + Phosphate + H+ + UDP-N-acetylmuramoyl-L-alanyl-D-gamma-glutamyl-meso-2-6-diaminopimelate in the cytosol. UDP-N-acetylmuramoyl-L-alanyl-D-glutamate:(L)-meso-2,6-diaminoheptanedioate gamma-ligase (ADP-forming) (EC 6.3.2.13), encoded by sequence_5_125229_126695. KEGG R02788; MetaNetX MNXR107722.
- ATP + L-Alanine + UDP-MurNAc -> ADP + Phosphate + H+ + UDP-N-acetylmuramoyl-L-alanine in the cytosol. UDP-N-acetylmuramate:L-alanine ligase (ADP-forming) (EC 6.3.2.8), encoded by sequence_4_123815_125140. MetaNetX MNXR105039.

Genes: sequence_3_68907_68101, sequence_2_685129_686136, sequence_3_69997_68933, sequence_5_61434_62456, sequence_5_125229_126695, sequence_4_123815_125140